Fructose and mannose metabolism in an organism or community that the file does not name
Subsystem of P1_D9 (Mvgnu/glyclact), a genome-scale metabolic model of an organism or community that the file does not name. It holds 4 reactions and 6 genes.
The model file names no subsystems; reactions are grouped by the subsystem or pathway that their identifiers have in BiGG, VMH, KEGG or MetaCyc, so a group may be only a fragment of its pathway.

reaction | equation | compartment | EC | gene rule | PMID
A6PAG | ATP + D-Galactose → ADP + D-Galactose 6-phosphate + H+ | cytosol | - | - | -
D Fructose 1 phosphate D glyceraldehyde 3 phosphate lyase | D-Fructose 1-phosphate ⇌ Dihydroxyacetone phosphate + D-Glyceraldehyde | cytosol | 4.1.2.13 | CLLMHNFB_01961 or CLLMHNFB_01962 or CLLMHNFB_04388 | -
L-rhamnose transport via proton symport | H+ [extracellular space] + L-Rhamnose [extracellular space] → H+ [cytosol] + L-Rhamnose [cytosol] | several | - | CLLMHNFB_03357 | -
D sorbitol dehydrogenase  D fructose producing | NAD+ + D-Sorbitol → D-Fructose + H+ + NADH | cytosol | 1.1.1.14, 1.1.1.15 | CLLMHNFB_00625 or CLLMHNFB_00627 | -

Genes: CLLMHNFB_01961, CLLMHNFB_01962, CLLMHNFB_04388, CLLMHNFB_03357, CLLMHNFB_00625, CLLMHNFB_00627